A KEGG organism pathway
Organism: Chlamydia trachomatis Ia/SotonIa3 (Prokaryotes > Bacteria > Chlamydiota > Chlamydia)
Genes are placed on KEGG's reference pathway by orthology. The organism may not use every step.

Reactions:
L-Arginine => Agmatine. L-Arginine <=> Agmatine + CO2 (R00566, EC 4.1.1.19). Catalysed by arginine decarboxylase: SOTONIA3_00393.
L-erythro-4-Hydroxyglutamate => (4R)-4-Hydroxy-2-oxoglutarate. L-erythro-4-Hydroxyglutamate + 2-Oxoglutarate <=> (4R)-4-Hydroxy-2-oxoglutarate + L-Glutamate (R05052, EC 2.6.1.1). Catalysed by aspartate aminotransferase: SOTONIA3_00678.

The pathway described above: Arginine and proline metabolism - Chlamydia trachomatis Ia/SotonIa3
KEGG pathway ctrj00330
Class: Metabolism > Amino acid metabolism
